Organism: Caenorhabditis elegans
Category: Metabolic

Steps
1. NADH + Dihydroxyacetone phosphate + Hydrogen Ion => NAD + Glycerol 3-phosphate; enzyme: Glycerol-3-phosphate dehydrogenase [NAD(+)], cytoplasmic (gpdh-2)
2. alpha-Linolenoyl-CoA + Glycerol 3-phosphate => Coenzyme A + LPA(18:3(9Z,12Z,15Z)/0:0); enzyme: Probable glycerol-3-phosphate acyltransferase, mitochondrial (acl-6)
3. Transport: LPA(18:3(9Z,12Z,15Z)/0:0) [Mitochondrial Outer Membrane] => LPA(18:3(9Z,12Z,15Z)/0:0) [Endoplasmic Reticulum Membrane]
4. LPA(18:3(9Z,12Z,15Z)/0:0) + Eicosatetraenoyl-CoA => Coenzyme A + PA(18:3(9Z,12Z,15Z)/20:4(8Z,11Z,14Z,17Z)); enzyme: Putative 1-acyl-sn-glycerol-3-phosphate acyltransferase acl-1 (acl-1)
5. Water + PA(18:3(9Z,12Z,15Z)/20:4(8Z,11Z,14Z,17Z)) => DG(18:3(9Z,12Z,15Z)/20:4(8Z,11Z,14Z,17Z)/0:0) + Phosphate; enzyme: LiPIN (Mammalian lipodystrophy associated) homolog (lpin-1)
6. DG(18:3(9Z,12Z,15Z)/20:4(8Z,11Z,14Z,17Z)/0:0) + Eicosatetraenoyl-CoA => Coenzyme A + TG(18:3(9Z,12Z,15Z)/20:4(8Z,11Z,14Z,17Z)/20:4(8Z,11Z,14Z,17Z)); enzyme: O-acyltransferase (mboa-2)

Linked pathways
Glycolysis via Dihydroxyacetone phosphate

Proteins
Probable glycerol-3-phosphate dehydrogenase 2 (gpdh-2, P34517); O-acyltransferase (mboa-2, Q9NCE1); LiPIN (Mammalian lipodystrophy associated) homolog (lpin-1, Q9XXT5); Putative 1-acyl-sn-glycerol-3-phosphate acyltransferase acl-1 (acl-1, Q93841); Probable glycerol-3-phosphate acyltransferase, mitochondrial (acl-6, Q22949)

Metabolites
Coenzyme A; DG(18:3(9Z,12Z,15Z)/20:4(8Z,11Z,14Z,17Z)/0:0); Dihydroxyacetone phosphate; Eicosatetraenoyl-CoA; Glycerol 3-phosphate; Hydrogen Ion; LPA(18:3(9Z,12Z,15Z)/0:0); NAD; NADH; PA(18:3(9Z,12Z,15Z)/20:4(8Z,11Z,14Z,17Z)); Phosphate; TG(18:3(9Z,12Z,15Z)/20:4(8Z,11Z,14Z,17Z)/20:4(8Z,11Z,14Z,17Z)); Water; alpha-Linolenoyl-CoA

Summary
A triglyceride (TG, triacylglycerol, TAG, or triacylglyceride) is an ester derived from glycerol and three fatty acids. Triglycerides are the main constituents of body fat in humans and other animals, as well as vegetable fat (Wikipedia). De novo biosynthesis of triglycerides is also known as the phosphatidic acid pathway. All membrane-localized enzymes are coloured dark green in the image. First, dihydroxyacetone phosphate (or glycerone phosphate) from glycolysis is used by the cytoplasmic enzyme glycerol-3-phosphate dehydrogenase [NAD(+)] to synthesize sn-glycerol 3-phosphate. Second, the mitochondrial outer membrane enzyme glycerol-3-phosphate acyltransferase esterifies an acyl-group to the sn-1 position of sn-glycerol 3-phosphate to form 1-acyl-sn-glycerol 3-phosphate (lysophosphatidic acid or LPA). The next three steps are localized to the endoplasmic reticulum membrane. The enzyme 1-acyl-sn-glycerol-3-phosphate acyltransferase converts LPA into phosphatidic acid (1,2-diacyl-sn-glycerol 3-phosphate) by esterifying an acyl-group to the sn-2 position of the glycerol backbone. Next, phosphatidate phosphatase catalyzes the conversion of phosphatidic acid into diacylglycerol. Last, the enzyme diacylglycerol O-acyltransferase synthesizes triacylglycerol from diacylglycerol and a fatty acyl-CoA.

References
PMID 8944226, PMID 28978773, PMID 26121959

Pathway: De Novo Triacylglycerol Biosynthesis TG(18:3(9Z,12Z,15Z)/20:4(8Z,11Z,14Z,17Z)/20:4(8Z,11Z,14Z,17Z)) (SMP0086345, PW087364)